Redox Metabolism in an organism or community that the file does not name
Subsystem of GCF_001457615_Pseud (hariszaf/metabolic_toy_model), a genome-scale metabolic model of an organism or community that the file does not name. It holds 3 reactions and 6 genes.
The model file names no subsystems; reactions are grouped by the subsystem or pathway that their identifiers have in BiGG, VMH, KEGG or MetaCyc, so a group may be only a fragment of its pathway.

reaction | equation | compartment | EC | gene rule | PMID
ALDD1: Aldehyde dehydrogenase  formaldehyde  NAD | Formaldehyde + H2O + NAD+ => Formate + 2 H+ + NADH | cytosol | 1.2.1.46 | NZ_LN831024_1_2852 or NZ_LN831024_1_5143 or NZ_LN831024_1_5685 | -
CMCBTFL | Carboxymycobactin T (R=8 carbon, final carbon is carboxyl group) [cytosol] + Iron (Fe3+) [extracellular space] => Iron(III) chelated carboxymycobactin T (R=8 carbon, final carbon is carboxyl group) [cytosol] | several | - | NZ_LN831024_1_1744 and NZ_LN831024_1_3012 and NZ_LN831024_1_719 | -
CMCBTFU | Iron(III) chelated carboxymycobactin T (R=8 carbon, final carbon is carboxyl group) => Carboxymycobactin T (R=8 carbon, final carbon is carboxyl group) + Iron (Fe3+) + H+ | cytosol | - | NZ_LN831024_1_1744 and NZ_LN831024_1_3012 and NZ_LN831024_1_719 | -